KBase model GCF_000145035.1: Transport, extracellular
Organism: Butyrivibrio proteoclasticus B316
3 reactions and 2 genes.
The model file names no subsystems; reactions are grouped by the subsystem or pathway that their identifiers have in BiGG, VMH, KEGG or MetaCyc, so a group may be only a fragment of its pathway.

1. Na+/Proline-L symporter
   L-Proline [extracellular space] + Na+ [extracellular space] <=> L-Proline [cytosol] + Na+ [cytosol]
   Genes: BPR_RS07675

2. phosphate transport in/out via three Na+ symporter, EC 2.A.58.-.-
   Phosphate [extracellular space] + 3 Na+ [extracellular space] <=> Phosphate [cytosol] + 3 Na+ [cytosol]
   Genes: BPR_RS00590

3. calcium transport in/out via proton antiporter, EC 2.A.19.-.-
   Ca2+ [extracellular space] + H+ [cytosol] => Ca2+ [cytosol] + H+ [extracellular space]

Genes: BPR_RS07675, BPR_RS00590